Pathway: Glyoxylate and dicarboxylate metabolism - Burkholderia thailandensis 2002721723
KEGG pathway btq00630
Organism: Burkholderia thailandensis 2002721723 (Prokaryotes > Bacteria > Betaproteobacteria > Burkholderia)
Genes are placed on KEGG's reference pathway by orthology. The organism may not use every step.
Class: Metabolism > Carbohydrate metabolism

Glyoxylate cycle (module M00012, complete in this genome)
Step 1: Acetyl-CoA + Oxaloacetate <=> Citrate. Citrate + CoA <=> Acetyl-CoA + H2O + Oxaloacetate (R00351, EC 2.3.3.1). Catalysed by citrate synthase: gltA (BTQ_3957), BTQ_772.
Step 2: Citrate <=> cis-Aconitate. Citrate <=> cis-Aconitate + H2O (R01325, EC 4.2.1.3). Catalysed by aconitate hydratase: acnA (BTQ_3946).
Step 3: cis-Aconitate <=> Isocitrate. Isocitrate <=> cis-Aconitate + H2O (R01900, EC 4.2.1.3). Catalysed by aconitate hydratase: acnA.
Step 4: Isocitrate => Glyoxylate. Isocitrate <=> Succinate + Glyoxylate (R00479, EC 4.1.3.1). Catalysed by isocitrate/methylisocitrate lyase: aceA (BTQ_1912).
Step 5: Acetyl-CoA + Glyoxylate <=> (S)-Malate. (S)-Malate + CoA <=> Acetyl-CoA + H2O + Glyoxylate (R00472, EC 2.3.3.9). Catalysed by malate synthase: aceB (BTQ_1916), glcB (BTQ_5341).
Step 6: (S)-Malate <=> Oxaloacetate. (S)-Malate + NAD+ <=> Oxaloacetate + NADH + H+ (R00342, EC 1.1.1.37). Catalysed by malate dehydrogenase: mdh (BTQ_3950), mdh (BTQ_4904).

Further reactions
- Acetyl-CoA => Acetoacetyl-CoA. 2 Acetyl-CoA <=> CoA + Acetoacetyl-CoA (R00238, EC 2.3.1.9). Catalysed by acetyl-CoA C-acetyltransferase: BTQ_80, BTQ_366, BTQ_1771, BTQ_1658, BTQ_1663.
- Acetoacetyl-CoA => (R)-3-Hydroxybutanoyl-CoA. (R)-3-Hydroxybutanoyl-CoA + NADP+ <=> Acetoacetyl-CoA + NADPH + H+ (R01977, EC 1.1.1.36). Catalysed by acetoacetyl-CoA reductase: phbB-1 (BTQ_3754), phbB-1 (BTQ_1662).
- 2-Phosphoglycolate => Glycolate. 2-Phosphoglycolate + H2O <=> Glycolate + Orthophosphate (R01334, EC 3.1.3.18). Catalysed by phosphoglycolate phosphatase: BTQ_2212, BTQ_4387, gph (BTQ_2844).
- Glycolate + Oxygen <=> Glyoxylate + Hydrogen peroxide (R00475, EC 1.1.3.15). Catalysed by glycolate dehydrogenase FAD-linked subunit: BTQ_2642; glycolate dehydrogenase FAD-binding subunit: BTQ_2643; glycolate dehydrogenase iron-sulfur subunit: BTQ_2644.
- Hydrogen peroxide => Oxygen. 2 Hydrogen peroxide <=> Oxygen + 2 H2O (R00009, EC 1.11.1.6). Catalysed by catalase: BTQ_89.
- Glycine => L-Serine. 5,10-Methylenetetrahydrofolate + Glycine + H2O <=> Tetrahydrofolate + L-Serine (R00945, EC 2.1.2.1). Catalysed by glycine hydroxymethyltransferase: BTQ_2555, glyA2 (BTQ_5152).
- Hydroxypyruvate => D-Glycerate. D-Glycerate + NAD+ <=> Hydroxypyruvate + NADH + H+ (R01388, EC 1.1.1.81). Catalysed by glyoxylate/hydroxypyruvate/2-ketogluconate reductase: BTQ_2221, ghrB (BTQ_1621); glyoxylate/hydroxypyruvate reductase: ghrA (BTQ_336).
- Hydroxypyruvate => D-Glycerate. D-Glycerate + NADP+ <=> Hydroxypyruvate + NADPH + H+ (R01392, EC 1.1.1.79, 1.1.1.81). Catalysed by glyoxylate/hydroxypyruvate/2-ketogluconate reductase: BTQ_2221, ghrB; glyoxylate/hydroxypyruvate reductase: ghrA.
- Glycine => Ammonia. Glycine + Tetrahydrofolate + NAD+ <=> 5,10-Methylenetetrahydrofolate + Ammonia + CO2 + NADH + H+ (R01221, EC 1.4.1.27). Catalysed by glycine cleavage system P protein (glycine dehydrogenase): gcvP (BTQ_3193); dihydrolipoyl dehydrogenase: lpdA (BTQ_2048), lpdA (BTQ_1468), lpdA (BTQ_5588); glycine cleavage system T protein (aminomethyltransferase): gcvT (BTQ_3195); glycine cleavage system H protein: gcvH (BTQ_3194).
- Glyoxylate => 2-Hydroxy-3-oxopropanoate. 2 Glyoxylate <=> 2-Hydroxy-3-oxopropanoate + CO2 (R00013, EC 4.1.1.47). Catalysed by tartronate-semialdehyde synthase: gcl (BTQ_1745).
- Oxalate => Formate. Oxalate <=> Formate + CO2 (R00522, EC 4.1.1.2). Catalysed by oxalate decarboxylase: oxdD (BTQ_4715).
- Formate <=> CO2. Formate + NAD+ <=> H+ + CO2 + NADH (R00519, EC 1.17.1.9). Catalysed by formate dehydrogenase major subunit: BTQ_2297, BTQ_3998, BTQ_3999; formate dehydrogenase iron-sulfur subunit: BTQ_2296, fdxH (BTQ_4000); formate dehydrogenase subunit delta: BTQ_2298; formate dehydrogenase subunit gamma: BTQ_2295, BTQ_4001.
- Glycolate <=> Glyoxylate. Glycolate + NADP+ <=> Glyoxylate + NADPH + H+ (R00465, EC 1.1.1.79). Catalysed by glyoxylate/hydroxypyruvate/2-ketogluconate reductase: BTQ_2221, ghrB; glyoxylate/hydroxypyruvate reductase: ghrA.
- Glycolate => Glyoxylate. Glycolate + Acceptor <=> Glyoxylate + Reduced acceptor (R00476, EC 1.1.99.14). Catalysed by glycolate dehydrogenase FAD-linked subunit: BTQ_2642; glycolate dehydrogenase FAD-binding subunit: BTQ_2643; glycolate dehydrogenase iron-sulfur subunit: BTQ_2644.
- L-Glutamate => L-Glutamine. ATP + L-Glutamate + Ammonia <=> ADP + Orthophosphate + L-Glutamine (R00253, EC 6.3.1.2). Catalysed by glutamine synthetase: BTQ_5228, glnA (BTQ_2070), BTQ_2086.
- Hydroxypyruvate <=> 2-Hydroxy-3-oxopropanoate (R01394, EC 5.3.1.22). Catalysed by hydroxypyruvate isomerase: hyi (BTQ_1746).
- D-Glycerate <=> 2-Hydroxy-3-oxopropanoate. D-Glycerate + NAD+ <=> 2-Hydroxy-3-oxopropanoate + NADH + H+ (R01745, EC 1.1.1.60). Catalysed by 2-hydroxy-3-oxopropionate reductase: BTQ_1747.
- D-Glycerate <=> 2-Hydroxy-3-oxopropanoate. D-Glycerate + NADP+ <=> 2-Hydroxy-3-oxopropanoate + NADPH + H+ (R01747, EC 1.1.1.60). Catalysed by 2-hydroxy-3-oxopropionate reductase: BTQ_1747.
- D-Glycerate => 2-Phospho-D-glycerate. D-Glycerate + ATP <=> 2-Phospho-D-glycerate + ADP (R08572, EC 2.7.1.165). Catalysed by glycerate 2-kinase: BTQ_1797, BTQ_3494.
- Acetate => Acetyl-CoA. ATP + Acetate + CoA <=> AMP + Diphosphate + Acetyl-CoA (R00235, EC 6.2.1.1). Catalysed by acetyl-CoA synthetase: BTQ_1265, acs (BTQ_5295), BTQ_4214, BTQ_5088.
- 4-Hydroxy-2-oxoglutarate <=> Pyruvate + Glyoxylate (R00470, EC 4.1.3.42). Catalysed by 2-dehydro-3-deoxyphosphogluconate aldolase / (4S)-4-hydroxy-2-oxoglutarate aldolase: eda (BTQ_2713).
- N-Formylderivatives => Formate. N-Formyl-L-glutamate + H2O <=> Formate + L-Glutamate (R00525, EC 3.5.1.68). Catalysed by N-formylglutamate deformylase: hutG (BTQ_2088).
- N-Formylderivatives => Formate. 10-Formyltetrahydrofolate + H2O <=> Formate + Tetrahydrofolate (R00944, EC 3.5.1.10). Catalysed by formyltetrahydrofolate deformylase: purU (BTQ_517), purU (BTQ_5141).
- N-Formylderivatives => Formate. L-Formylkynurenine + H2O <=> Formate + L-Kynurenine (R01959, EC 3.5.1.9). Catalysed by arylformamidase: kynB (BTQ_730).
- meso-Tartaric acid <=> 2-Hydroxy-3-oxosuccinate. meso-Tartaric acid + NAD+ <=> 2-Hydroxy-3-oxosuccinate + NADH + H+ (R02545, EC 1.1.1.93). Catalysed by tartrate dehydrogenase/decarboxylase / D-malate dehydrogenase: BTQ_3302.
- (R,R)-Tartaric acid <=> 2-Hydroxy-3-oxosuccinate. (R,R)-Tartaric acid + NAD+ <=> 2-Hydroxy-3-oxosuccinate + NADH + H+ (R06180, EC 1.1.1.93). Catalysed by tartrate dehydrogenase/decarboxylase / D-malate dehydrogenase: BTQ_3302.

Compounds on the reference map, across all species
Oxygen; CO2; Ammonia; Pyruvate; Acetyl-CoA; L-Glutamate; 2-Oxoglutarate; Hydrogen peroxide; Acetate; Oxaloacetate; Glycine; Succinate; Glyoxylate; Formate; L-Glutamine; L-Serine; Succinyl-CoA; Propanoyl-CoA; Glycerone phosphate; Butanoyl-CoA; (S)-Malate; Citrate; Glycolate; Hydroxypyruvate; 3-Phospho-D-glycerate; Oxalate; D-Glycerate; Glycolaldehyde; Isocitrate; Oxalyl-CoA; Acetoacetyl-CoA; cis-Aconitate; meso-Tartaric acid; 2-Phospho-D-glycerate; (S)-Methylmalonyl-CoA; Formyl-CoA; Crotonoyl-CoA; Pentanoyl-CoA; (R,R)-Tartaric acid; Dihydroxyfumarate; 2-Phosphoglycolate; 4-Hydroxy-2-oxoglutarate; 2-Hydroxy-3-oxopropanoate; D-Ribulose 1,5-bisphosphate; (R)-Methylmalonyl-CoA; Ethylene glycol; Mesaconate; 3-Ethylmalate; 3-Oxalomalate; 3-Propylmalate; Formyl phosphate; 2-Hydroxy-3-oxoadipate; 2-Hydroxy-3-oxosuccinate; trans-2,3-Epoxysuccinate; (R)-3-Hydroxybutanoyl-CoA; L-threo-3-Methylaspartate; L-Malyl-CoA; L-erythro-3-Methylmalyl-CoA; 2-Methylfumaryl-CoA; N-Formylderivatives; (2S)-Ethylmalonyl-CoA; (2S)-Methylsuccinyl-CoA; (2R)-Ethylmalonyl-CoA; D-Ribulose 1-phosphate

Modules complete in this genome
- Glyoxylate cycle (M00012)
- Glycine cleavage system (M00621)

Related pathways
- Glycolysis / Gluconeogenesis; Citrate cycle (TCA cycle); Pentose phosphate pathway; Ascorbate and aldarate metabolism; Fatty acid degradation; Purine metabolism; Alanine, aspartate and glutamate metabolism; Glycine, serine and threonine metabolism; Pyruvate metabolism; Carbon fixation by Calvin cycle; Vitamin B6 metabolism; Nitrogen metabolism
